999409.3 (emmamglass/ProbioticsAndWomensHealth): Vitamin B6 metabolism
Organism: [Clostridium] clostridioforme 90B1
8 reactions and 11 genes.
The model file names no subsystems; reactions are grouped by the subsystem or pathway that their identifiers have in BiGG, VMH, KEGG or MetaCyc, so a group may be only a fragment of its pathway.
The model names genes by KEGG entries, such as lacy:A4V08_20960. These are probably homologs, not this organism's own genes.

- 4-(Phosphonooxy)-threonine + H2O -> 4-Hydroxy-L-threonine + Phosphate in the cytosol. O-Phospho-4-hydroxy-L-threonine phospho-lyase (adding water) (EC 4.2.3.1), encoded by lacy:A4V08_20960 or amol:AMOL_1570.
- Pyridoxol + NADP <-> Pyridoxal + NADPH + H+ in the cytosol. PYRIDOXINE-4-DEHYDROGENASE-RXN (EC 1.1.1.65), encoded by halm:FCF25_06055 or bhz:ACR54_02453 or srr:SerAS9_3885.
- ATP + Pyridoxal <-> Pyridoxal phosphate + ADP + H+ in the cytosol. Rxnbwi-11.D (EC 2.7.1.35), encoded by lacy:A4V08_02555.
- NAD + 4-(Phosphonooxy)-threonine <-> 2-Amino-3-oxo-4-phosphonooxybutyrate + NADH + H+ in the cytosol. NAD-dependent threonine 4-phosphate dehydrogenase (EC 1.1.1.262), encoded by del:DelCs14_4721 or sted:SPTER_01350 or bpdz:BBN53_07405.
- H+ + 2-Amino-3-oxo-4-phosphonooxybutyrate -> 3-Amino-2-oxopropyl phosphate + CO2 in the cytosol. rxn05116, encoded by del:DelCs14_4721 or sted:SPTER_01350 or bpdz:BBN53_07405.
- 4-(Phosphonooxy)-threonine + 2-Oxoglutarate <-> 2-Oxo-3-hydroxy-4-phosphobutanoate + L-Glutamate in the cytosol. O-Phospho-4-hydroxy-L-threonine:2-oxoglutarate aminotransferase (EC 2.6.1.52), encoded by lacy:A4V08_23510 or bfi:CIY_33230.
- ATP + Pyridoxol <-> Pyridoxine phosphate + ADP + H+ in the cytosol. 2.7.1.35 (Plastidal) (EC 2.7.1.-), encoded by lacy:A4V08_02555.
- PM + ATP <-> Pyridoxamine phosphate + ADP + H+ in the cytosol. 2.7.1.35 (Plastidal), encoded by lacy:A4V08_02555.

Genes: lacy:A4V08_20960, amol:AMOL_1570, halm:FCF25_06055, bhz:ACR54_02453, srr:SerAS9_3885, del:DelCs14_4721, sted:SPTER_01350, bpdz:BBN53_07405, lacy:A4V08_23510, bfi:CIY_33230, lacy:A4V08_02555